# Cysteine and methionine metabolism - Agrobacterium sp. RAC06
KEGG pathway agc00270
Organism: Agrobacterium sp. RAC06 (Prokaryotes > Bacteria > Alphaproteobacteria > Agrobacterium)
Genes are placed on KEGG's reference pathway by orthology. The organism may not use every step.
Class: Metabolism > Amino acid metabolism

Cysteine biosynthesis, serine => cysteine (module M00021, complete in this genome)
1) L-Serine <=> O-Acetyl-L-serine. L-Serine + Acetyl-CoA <=> O-Acetyl-L-serine + CoA (R00586, EC 2.3.1.30). Catalysed by serine O-acetyltransferase: cysE (BSY240_765).
2) O-Acetyl-L-serine + Hydrogen sulfide => L-Cysteine. O-Acetyl-L-serine + Hydrogen sulfide <=> L-Cysteine + Acetate (R00897, EC 2.5.1.47). Catalysed by cysteine synthase: BSY240_898.

Methionine biosynthesis, aspartate => homoserine => methionine (module M00017, partly present)
1) L-Aspartate => 4-Phospho-L-aspartate. ATP + L-Aspartate <=> ADP + 4-Phospho-L-aspartate (R00480, EC 2.7.2.4). Catalysed by aspartate kinase: BSY240_3254.
2) 4-Phospho-L-aspartate => L-Aspartate 4-semialdehyde. L-Aspartate 4-semialdehyde + Orthophosphate + NADP+ <=> 4-Phospho-L-aspartate + NADPH + H+ (R02291, EC 1.2.1.11). Catalysed by aspartate-semialdehyde dehydrogenase: asd (BSY240_2895).
3) L-Aspartate 4-semialdehyde <=> L-Homoserine. L-Homoserine + NAD+ <=> L-Aspartate 4-semialdehyde + NADH + H+ (R01773, EC 1.1.1.3). Catalysed by homoserine dehydrogenase: BSY240_788. Alternatively: L-Homoserine + NADP+ <=> L-Aspartate 4-semialdehyde + NADPH + H+ (R01775, EC 1.1.1.3). Catalysed by homoserine dehydrogenase: BSY240_788.
4) L-Homoserine <=> O-Succinyl-L-homoserine. Succinyl-CoA + L-Homoserine <=> CoA + O-Succinyl-L-homoserine (R01777, EC 2.3.1.46). Catalysed by homoserine O-succinyltransferase/O-acetyltransferase: metA (BSY240_2958).
5) O-Succinyl-L-homoserine => L-Cystathionine. Reaction R03260. No gene is listed for this step.
6) From the product of step 3: L-Homoserine => O-Phospho-L-homoserine. Reaction R01771. No gene is listed for this step.
7) O-Phospho-L-homoserine => L-Cystathionine. Reaction R13363. No gene is listed for this step.
8) L-Cystathionine => L-Homocysteine. L-Cystathionine + H2O <=> L-Homocysteine + Ammonia + Pyruvate (R01286, EC 4.4.1.13). Catalysed by cysteine-S-conjugate beta-lyase: metC (BSY240_770).
9) L-Homocysteine => L-Methionine. 5-Methyltetrahydrofolate + L-Homocysteine <=> Tetrahydrofolate + L-Methionine (R00946, EC 2.1.1.13). Catalysed by 5-methyltetrahydrofolate--homocysteine methyltransferase: metH (BSY240_148), BSY240_528, BSY240_661.

Methionine degradation (module M00035, partly present)
1) L-Methionine => S-Adenosyl-L-methionine. Orthophosphate + Diphosphate + S-Adenosyl-L-methionine <=> ATP + L-Methionine + H2O (R00177, EC 2.5.1.6). Catalysed by S-adenosylmethionine synthetase: metK (BSY240_2406).
2) S-Adenosyl-L-methionine => S-Adenosyl-L-homocysteine. S-Adenosyl-L-methionine + DNA cytosine <=> S-Adenosyl-L-homocysteine + 5-Methylcytosine in DNA (R04858, EC 2.1.1.37). Catalysed by DNA (cytosine-5)-methyltransferase 1: dcm (BSY240_2277), dcm (BSY240_606).
3) S-Adenosyl-L-homocysteine => L-Homocysteine. S-Adenosyl-L-homocysteine + H2O <=> Adenosine + L-Homocysteine (R00192, EC 3.13.2.1). Catalysed by adenosylhomocysteinase: ahcY (BSY240_2841).
4) L-Serine + L-Homocysteine => L-Cystathionine. Reaction R01290. No gene is listed for this step.

Further reactions
5'-Methylthioadenosine => 5-Methylthio-D-ribose. 5'-Methylthioadenosine + H2O <=> Adenine + 5-Methylthio-D-ribose (R01401, EC 3.2.2.9). Catalysed by adenosylhomocysteine nucleosidase: BSY240_2497.
5-Methylthio-D-ribose => S-Methyl-5-thio-D-ribose 1-phosphate. ATP + 5-Methylthio-D-ribose <=> ADP + S-Methyl-5-thio-D-ribose 1-phosphate (R04143, EC 2.7.1.100). Catalysed by 5-methylthioribose kinase: mtnK (BSY240_2261).
5'-Methylthioadenosine => S-Methyl-5-thio-D-ribose 1-phosphate. 5'-Methylthioadenosine + Orthophosphate <=> Adenine + S-Methyl-5-thio-D-ribose 1-phosphate (R01402, EC 2.4.2.28). Catalysed by purine-nucleoside/S-methyl-5'-thioadenosine phosphorylase / adenosine deaminase: BSY240_4376.
S-Methyl-5-thio-D-ribose 1-phosphate <=> S-Methyl-5-thio-D-ribulose 1-phosphate (R04420, EC 5.3.1.23). Catalysed by methylthioribose-1-phosphate isomerase: mtnA (BSY240_2262).
4-Methylthio-2-oxobutanoic acid => L-Methionine. 4-Methylthio-2-oxobutanoic acid + L-Glutamate <=> L-Methionine + 2-Oxoglutarate (R07396, EC 2.6.1.57). Catalysed by aromatic-amino-acid transaminase: BSY240_2239.
S-Adenosyl-L-homocysteine => S-Ribosyl-L-homocysteine. S-Adenosyl-L-homocysteine + H2O <=> S-Ribosyl-L-homocysteine + Adenine (R00194, EC 3.2.2.9). Catalysed by adenosylhomocysteine nucleosidase: BSY240_2497.
Methanethiol => L-Methionine. O-Acetyl-L-homoserine + Methanethiol <=> L-Methionine + Acetate (R00651, EC 2.5.1.49). Catalysed by O-acetylhomoserine (thiol)-lyase: BSY240_1123.
S-Adenosyl-L-methionine => N-Acyl-L-homoserine lactone + 5'-Methylthioadenosine. Acyl-[acyl-carrier protein] + S-Adenosyl-L-methionine <=> Acyl-carrier protein + 5'-Methylthioadenosine + N-Acyl-L-homoserine lactone (R08940, EC 2.3.1.184). Catalysed by acyl homoserine lactone synthase: BSY240_4768; acyl homoserine lactone synthase: BSY240_350.
S-Methyl-5-thio-D-ribulose 1-phosphate <=> S-Methyl-1-thio-D-xylulose 5-phosphate (R12718, EC 5.3.3.23). Catalysed by S-methyl-5-thioribulose 1-phosphate isomerase: BSY240_2265.
L-Homoserine => O-Acetyl-L-homoserine. Acetyl-CoA + L-Homoserine <=> CoA + O-Acetyl-L-homoserine (R01776, EC 2.3.1.31). Catalysed by homoserine O-succinyltransferase/O-acetyltransferase: metA.
O-Acetyl-L-homoserine => L-Homocysteine. O-Acetyl-L-homoserine + Hydrogen sulfide <=> L-Homocysteine + Acetate (R01287, EC 2.5.1.49). Catalysed by O-acetylhomoserine (thiol)-lyase: BSY240_1123.
O-Acetyl-L-homoserine => L-Homocysteine. O-Acetyl-L-homoserine + Thiosulfate + Thioredoxin + H+ <=> L-Homocysteine + Sulfite + Thioredoxin disulfide + Acetate (R02026). Catalysed by O-acetylhomoserine (thiol)-lyase: BSY240_1123.
2-Oxobutanoate <=> (S)-2-Aminobutanoate. (S)-2-Aminobutanoate + 2-Oxoglutarate <=> 2-Oxobutanoate + L-Glutamate (R10991, EC 2.6.1.42). Catalysed by branched-chain amino acid aminotransferase: BSY240_1740, ilvE (BSY240_2061).
(S)-2-Aminobutanoate => gamma-L-Glutamyl-L-2-aminobutyrate. ATP + L-Glutamate + (S)-2-Aminobutanoate <=> ADP + Orthophosphate + gamma-L-Glutamyl-L-2-aminobutyrate (R10993, EC 6.3.2.2). Catalysed by glutamate---cysteine ligase: BSY240_1861.
gamma-L-Glutamyl-L-2-aminobutyrate => Ophthalmate. ATP + gamma-L-Glutamyl-L-2-aminobutyrate + Glycine <=> ADP + Orthophosphate + Ophthalmate (R10994, EC 6.3.2.3). Catalysed by glutathione synthase: gshB (BSY240_2472).
O-Succinyl-L-homoserine => L-Homocysteine. O-Succinyl-L-homoserine + Hydrogen sulfide <=> L-Homocysteine + Succinate (R01288, EC 2.5.1.-). Catalysed by O-succinylhomoserine sulfhydrylase: metZ (BSY240_2336).
L-Cysteine <=> Pyruvate. L-Cysteine + H2O <=> Hydrogen sulfide + Pyruvate + Ammonia (R00782, EC 4.4.1.13). Catalysed by cysteine-S-conjugate beta-lyase: metC.
3-Sulfino-L-alanine => 3-Sulfinylpyruvate. 3-Sulfino-L-alanine + 2-Oxoglutarate <=> 3-Sulfinylpyruvate + L-Glutamate (R02619, EC 2.6.1.1). Catalysed by aspartate aminotransferase: BSY240_4392.
Mercaptopyruvate => 3-Mercaptolactate. 3-Mercaptolactate + NAD+ <=> Mercaptopyruvate + NADH + H+ (R03104, EC 1.1.1.27). Catalysed by L-lactate dehydrogenase: BSY240_3141.
Mercaptopyruvate => Pyruvate. Mercaptopyruvate + Thioredoxin <=> Hydrogen sulfide + Pyruvate + Thioredoxin disulfide (R03105, EC 2.8.1.2). Catalysed by thiosulfate/3-mercaptopyruvate sulfurtransferase: BSY240_900.
L-Cysteine <=> Mercaptopyruvate. L-Cysteine + 2-Oxoglutarate <=> Mercaptopyruvate + Glutamate (R00896, EC 2.6.1.1). Catalysed by aspartate aminotransferase: BSY240_4392.
L-Cysteate <=> 3-Sulfopyruvate. L-Cysteate + 2-Oxoglutarate <=> 3-Sulfopyruvate + L-Glutamate (R02433, EC 2.6.1.1). Catalysed by aspartate aminotransferase: BSY240_4392.
L-Cystine => Thiocysteine. L-Cystine + H2O <=> Pyruvate + Ammonia + Thiocysteine (R02408, EC 4.4.1.13). Catalysed by cysteine-S-conjugate beta-lyase: metC.
L-Serine => Dehydroalanine. L-Serine <=> Dehydroalanine + H2O (R00590, EC 4.3.1.17). Catalysed by L-serine dehydratase: BSY240_493; L-serine/L-threonine ammonia-lyase: BSY240_2963.
O-Phospho-L-serine <=> 3-Phosphonooxypyruvate. O-Phospho-L-serine + 2-Oxoglutarate <=> 3-Phosphonooxypyruvate + L-Glutamate (R04173, EC 2.6.1.52). Catalysed by phosphoserine aminotransferase: BSY240_4063.
3-Phosphonooxypyruvate <=> 3-Phospho-D-glycerate. 3-Phospho-D-glycerate + NAD+ <=> 3-Phosphonooxypyruvate + NADH + H+ (R01513, EC 1.1.1.95). Catalysed by D-3-phosphoglycerate dehydrogenase / 2-oxoglutarate reductase: serA (BSY240_4064).
O-Phospho-L-serine => L-Cysteine. O-Phospho-L-serine + Hydrogen sulfide <=> L-Cysteine + Orthophosphate (R07274, EC 2.5.1.47). Catalysed by cysteine synthase: BSY240_898.
(2R)-3-Sulfolactate <=> 3-Sulfopyruvate. (2R)-3-Sulfolactate + NAD+ <=> 3-Sulfopyruvate + NADH + H+ (R07136, EC 1.1.1.37). Catalysed by malate dehydrogenase: mdh (BSY240_3116).
(2R)-3-Sulfolactate <=> 3-Sulfopyruvate. (2R)-3-Sulfolactate + NADP+ <=> 3-Sulfopyruvate + NADPH + H+ (R07137, EC 1.1.1.338). Catalysed by (2R)-3-sulfolactate dehydrogenase (NADP+): BSY240_4080.

Other genes on the map
cysK (BSY240_2469): cysteine synthase

Modules complete in this genome
Cysteine biosynthesis, serine => cysteine (M00021)
